One subsystem of 282402.5 (emmamglass/ProbioticsAndWomensHealth), a genome-scale metabolic model of Prevotella multiformis: 7 reactions and 3 genes.
The model file names no subsystems; reactions are grouped by the subsystem or pathway that their identifiers have in BiGG, VMH, KEGG or MetaCyc, so a group may be only a fragment of its pathway.
Identifiers like cbei:LF65_03846 are KEGG genes, often of other species, which seem to stand in for this genome's matching genes.

1. Chloroacetic acid halidohydrolase, EC 3.8.1.2, 3.8.1.3
   Chloroacetic acid + H2O <=> Cl- + H+ + Glycolate  (cytosol)
   Genes: cbei:LF65_03846

2. 4-carboxymethylenebut-2-en-4-olide lactonohydrolase, EC 3.1.1.45
   trans-4-Carboxymethylenebut-2-en-4-olide + H2O <=> Maleylacetate + H+  (cytosol)
   Genes: thc:TCCBUS3UF1_17280

3. 4-Carboxymethylenebut-2-en-4-olide lactonohydrolase, EC 3.1.1.45
   4-Carboxymethylenebut-2-en-4-olide + H2O <=> H+ + Maleylacetate  (cytosol)
   Genes: thc:TCCBUS3UF1_17280

4. 4-carboxymethylenebut-2-en-4-olide lactonohydrolase, EC 3.1.1.45
   2,5-Dichloro-carboxymethylenebut-2-en-4-olide + H2O => 2,5-Dichloro-4-oxohex-2-enedioate + H+  (cytosol)
   Genes: thc:TCCBUS3UF1_17280

5. 2,3,5-trichlorodienelactone lactonohydrolase, EC 3.1.1.45
   2,3,5-Trichlorodienelactone + H2O => 2,3,5-Trichloromaleylacetate + H+  (cytosol)
   Genes: thc:TCCBUS3UF1_17280

6. Protoanemonin lactonohydrolase, EC 3.1.1.45
   Protoanemonin + H2O <=> cis-Acetylacrylate + H+  (cytosol)
   Genes: thc:TCCBUS3UF1_17280

7. rxn03706, EC 1.13.11.2
   4-Chlorocatechol + O2 => 5-Chloro-2-hydroxymuconic semialdehyde + H+  (cytosol)
   Genes: sdj:NCTC13534_00262

Genes: cbei:LF65_03846, thc:TCCBUS3UF1_17280, sdj:NCTC13534_00262

Subsystem: Chlorocyclohexane and chlorobenzene degradation